Pathway: Streptomycin biosynthesis - Streptococcus pneumoniae SPN994038 (serotype 3)
KEGG pathway spnm00521
Organism: Streptococcus pneumoniae SPN994038 (serotype 3) (Prokaryotes > Bacteria > Bacilli > Streptococcus)
Genes are placed on KEGG's reference pathway by orthology. The organism may not use every step.
Class: Metabolism > Biosynthesis of other secondary metabolites

Streptomycin is an aminocyclitol-aminoglycoside antibiotic produced by Streptomyces griseus. Streptomycin consists of aminocyclitol (streptidine), 6-deoxyhexose (streptose), and N-methyl-L-glucosamine moieties, which are formed by independent biosynthetic pathways. All of the moieties are derived from D-glucose. The streptidine moiety is synthesized via myo-inositol, which is then oxidized at C-1 and transaminated to give scyllo-inosamine. After phosphorylation, the compound is transamidinated by arginine. The same procedure is repeated at the C-3 position. The streptose moiety is made from D-glucose via a dTDP-glucose pathway. The exact biosynthetic route for the N-methyl-L-glucosamine moiety is unknown, though the biosynthetic gene cluster have been proposed.

Reactions
  D-Glucose 1-phosphate <=> D-Glucose 6-phosphate (R08639, EC 5.4.2.2). Catalysed by phosphoglucomutase: pgm (SPN994038_03560), pgmA (SPN994038_12990).
  1D-myo-Inositol 3-phosphate => myo-Inositol. 1D-myo-Inositol 3-phosphate + H2O <=> myo-Inositol + Orthophosphate (R01187, EC 3.1.3.25). Catalysed by myo-inositol-1(or 4)-monophosphatase: SPN994038_12220.
  D-Glucose => D-Glucose 6-phosphate. ATP + D-Glucose <=> ADP + D-Glucose 6-phosphate (R00299, EC 2.7.1.2). Catalysed by glucokinase: glkA (SPN994038_06030).

Compounds on the reference map, across all species
D-Glucose; D-Glucose 6-phosphate; D-Glucose 1-phosphate; myo-Inositol; Streptomycin; dTDP-4-dehydro-beta-L-rhamnose; 2,4,6/3,5-Pentahydroxycyclohexanone; dTDP-glucose; Streptidine 6-phosphate; Streptomycin 6-phosphate; 1-Amino-1-deoxy-scyllo-inositol; Dihydrostreptomycin 6-phosphate; 1-Amino-1-deoxy-scyllo-inositol 4-phosphate; 1-Guanidino-1-deoxy-scyllo-inositol 4-phosphate; 1D-1-Guanidino-3-amino-1,3-dideoxy-scyllo-inositol; dTDP-L-rhamnose; dTDP-L-dihydrostreptose; 1D-myo-Inositol 3-phosphate; 1-Guanidino-1-deoxy-scyllo-inositol; 1D-1-Guanidino-1-deoxy-3-dehydro-scyllo-inositol; O-(1->4)-alpha-L-Dihydrostreptosyl-streptidine 6-phosphate; NDP-N-methyl-L-glucosamine; N1-Amidinostreptamine 6-phosphate; dTDP-4-oxo-6-deoxy-D-glucose

Drugs
  Streptomycin (INN)
